Gut microbiome atlas model msp_0266: Pyrimidine metabolism
Organism: Fusobacterium ulcerans (metagenomic species pangenome msp_0266)
50 reactions.
The model file names no subsystems; reactions are grouped by the subsystem or pathway that their identifiers have in BiGG, VMH, KEGG or MetaCyc, so a group may be only a fragment of its pathway.

reaction | equation | compartment | EC | gene rule | PMID
rxn00362: Cytidine-5'-monophosphate phosphoribo(deoxyribo)hydrolase | H2O + CMP <-> ribose-5-phosphate + Cytosine | cytosol | 3.2.2.10 | - | -
rxn00717: Cytosine aminohydrolase | H2O + H+ + Cytosine -> NH3 + Uracil | cytosol | 3.5.4.1 | - | -
rxn00711: UMP:pyrophosphate phosphoribosyltransferase | Uracil + PRPP -> PPi + UMP | cytosol | 2.4.2.9 | - | -
rxn00119: ATP:nucleoside-phosphate phosphotransferase | ATP + UMP <-> ADP + UDP | cytosol | 2.7.4.4, 2.7.4.14, 2.7.4.22, 2.7.4.- | - | -
rxn00708: Uridine 5'-monophosphate phosphohydrolase | H2O + UMP -> Phosphate + H+ + Uridine | cytosol | 3.1.3.5, 3.1.3.5 | - | -
rxn00709: ATP:uridine 5'-phosphotransferase | ATP + Uridine -> ADP + UMP | cytosol | 2.7.1.48 | - | -
rxn00710: Orotidine-5'-phosphate carboxy-lyase | H+ + Orotidylic acid <-> CO2 + UMP | cytosol | 4.1.1.23 | - | -
rxn00712: UTP:uridine 5'-phosphotransferase | UTP + Uridine -> UDP + UMP | cytosol | 2.7.1.48 | - | -
rxn00713: GTP:uridine 5'-phosphotransferase | GTP + Uridine -> GDP + UMP | cytosol | 2.7.1.48 | - | -
rxn00715: ITP:uridine 5'-phosphotransferase | ITP + Uridine -> IDP + UMP | cytosol | 2.7.1.48 | - | -
rxn01366: Uridine:orthophosphate ribosyltransferase | Phosphate + H+ + Uridine <-> Uracil + Ribose 1-phosphate | cytosol | 2.4.2.2, 2.4.2.3 | - | -
rxn01799: deoxyuridine:orthophosphate 2-deoxy-D-ribosyltransferase | Phosphate + H+ + Deoxyuridine <-> Uracil + deoxyribose-1-phosphate | cytosol | 2.4.2.1, 2.4.2.4, 2.4.2.23, 2.4.2.2 | - | -
rxn01370: dGTP:uridine 5'-phosphotransferase | dGTP + Uridine -> UMP + dGDP | cytosol | 2.7.1.48 | - | -
rxn01679: dUTP:uridine 5'-phosphotransferase | Uridine + dUTP -> UMP + dUDP | cytosol | 2.7.1.48 | - | -
rxn01517: ATP:dTMP phosphotransferase | ATP + dUMP <-> ADP + dUDP | cytosol | 2.7.4.4, 2.7.4.9 | - | -
rxn00363: Cytidine-5'-monophosphate phosphohydrolase | H2O + CMP -> Phosphate + H+ + Cytidine | cytosol | 3.1.3.5, 3.1.3.5 | - | -
rxn00365: ATP:cytidine 5'-phosphotransferase | ATP + Cytidine -> ADP + CMP | cytosol | 2.7.1.48 | - | -
rxn00368: UTP:cytidine 5'-phosphotransferase | UTP + Cytidine -> UDP + CMP | cytosol | 2.7.1.48 | - | -
rxn00369: GTP:cytidine 5'-phosphotransferase | GTP + Cytidine -> GDP + CMP | cytosol | 2.7.1.48 | - | -
rxn00707: ITP:cytidine 5'-phosphotransferase | ITP + Cytidine -> CMP + IDP | cytosol | 2.7.1.48 | - | -
rxn01368: Cytidine aminohydrolase | H2O + H+ + Cytidine -> NH3 + Uridine | cytosol | 3.5.4.5 | - | -
rxn01510: dGTP:cytidine 5'-phosphotransferase | dGTP + Cytidine -> CMP + dGDP | cytosol | 2.7.1.48 | - | -
rxn01706: dUTP:cytidine 5'-phosphotransferase | dUTP + Cytidine -> CMP + dUDP | cytosol | 2.7.1.48 | - | -
rxn00364: ATP:CMP phosphotransferase | ATP + CMP <-> ADP + CDP | cytosol | 2.7.4.14 | - | -
rxn00414: Carbon-dioxide:L-glutamine amido-ligase (ADP-forming, | H2O + 2 ATP + L-Glutamine + H2CO3 -> 2 ADP + Phosphate + L-Glutamate + H+ + Carbamoylphosphate | cytosol | 6.3.5.5 | - | -
rxn01018: Carbamoyl-phosphate:L-aspartate carbamoyltransferase | L-Aspartate + Carbamoylphosphate -> Phosphate + 2 H+ + N-Carbamoyl-L-aspartate | cytosol | 2.1.3.2 | - | -
rxn01465: (S)-Dihydroorotate amidohydrolase | H2O + S-Dihydroorotate <-> H+ + N-Carbamoyl-L-aspartate | cytosol | 3.5.2.3 | - | -
rxn01025: 5-Methylcytosine aminohydrolase | H2O + H+ + 5-Methylcytosine -> NH3 + Thymine | cytosol | 3.5.4.1 | - | -
rxn01513: ATP:dTMP phosphotransferase | ATP + dTMP <-> ADP + dTDP | cytosol | 2.7.4.12, 2.7.4.9 | - | -
rxn01626: 5,6-Dihydrouracil amidohydrolase | H2O + Hydrouracil -> H+ + 3-Ureidopropanoate | cytosol | 3.5.2.2 | - | -
rxn00654: N-Carbamoyl-beta-alanine amidohydrolase | H2O + 2 H+ + 3-Ureidopropanoate -> CO2 + NH3 + beta-Alanine | cytosol | 3.5.1.6 | - | -
rxn01800: Deoxycytidine aminohydrolase | H2O + H+ + Deoxycytidine -> NH3 + Deoxyuridine | cytosol | 3.5.4.14, 3.5.4.5 | - | -
rxn01518: ATP:deoxyuridine 5'-phosphotransferase | ATP + Deoxyuridine -> ADP + dUMP | cytosol | 2.7.1.21 | - | -
rxn01521: 5'-nucleotidase (dUMP) | H2O + dUMP -> Phosphate + H+ + Deoxyuridine | cytosol | 3.1.3.5, 3.1.3.5 | - | -
rxn02190: 5,6-Dihydrothymine amidohydrolase | H2O + Dihydrothymine -> H+ + 3-Ureidoisobutyrate | cytosol | 3.5.2.2 | - | -
rxn03188: 3-Ureidoisobutyrate amidohydrolase | H2O + 2 H+ + 3-Ureidoisobutyrate -> CO2 + NH3 + 3-Aminoisobutanoate | cytosol | 3.5.1.6 | - | -
rxn02522: 2',3'-Cyclic UMP 3'-nucleotidohydrolase | H2O + 2',3'-Cyclic UMP -> 3'-UMP | cytosol | 3.1.4.16 | - | -
rxn01367: Uridine 3'-monophosphate phosphohydrolase | H2O + 3'-UMP -> Phosphate + H+ + Uridine | cytosol | 3.1.3.6 | - | -
rxn02762: 2',3'-Cyclic CMP 3'-nucleotidohydrolase | H2O + 2',3'-Cyclic CMP -> 3'-CMP | cytosol | 3.1.4.16 | - | -
rxn01704: Cytidine 3'-phosphate phosphohydrolase | H2O + 3'-CMP -> Phosphate + H+ + Cytidine | cytosol | 3.1.3.6 | - | -
rxn05289: TRDR | NADP + trdrd -> NADPH + H+ + trdox | cytosol | 1.6.4.5, 1.8.1.9 | - | -
rxn06075: 2'-Deoxyuridine 5'-diphosphate:oxidized-thioredoxin | UDP + trdrd -> H2O + dUDP + trdox | cytosol | 1.17.4.1 | - | -
rxn00407: CTP aminohydrolase | H2O + CTP + H+ -> NH3 + UTP | cytosol | 3.5.4.13 | - | -
rxn00410: UTP:ammonia ligase(ADP-forming) | ATP + NH3 + UTP <-> ADP + Phosphate + CTP + 2 H+ | cytosol | 6.3.4.2 | - | -
rxn00412: UTP:ammonia ligase(ADP-forming) | H2O + ATP + L-Glutamine + UTP -> ADP + Phosphate + L-Glutamate + CTP + 2 H+ | cytosol | 6.3.4.2 | - | -
rxn05236: Ribonucleotide reductase: UTP | UTP + trdrd -> H2O + dUTP + trdox | cytosol | 1.17.4.2 | - | -
rxn01519: dUTP nucleotidohydrolase | H2O + dUTP -> PPi + dUMP | cytosol | 3.6.1.19, 3.6.1.23 | - | -
rxn01360: (S)-Dihydroorotate:oxygen oxidoreductase | O2 + S-Dihydroorotate -> H2O2 + Orotate | cytosol | 1.3.3.1, 1.3.99.11 | - | -
rxn01361: (S)-Dihydroorotate:(acceptor) oxidoreductase | NADH + H+ + Orotate -> NAD + S-Dihydroorotate | cytosol | 1.3.1.14, 1.3.99.11, 1.3.3.2 | - | -
rxn01362: Orotidine-5'-phosphate:pyrophosphate phosphoribosyltransferase | PRPP + Orotate -> PPi + Orotidylic acid | cytosol | 2.4.2.10 | - | -